1950563.0 (lanl/friendlyNets): Carotenoid biosynthesis
Organism: Bacteroidales bacterium UBA4298
3 reactions and 1 gene.
The model file names no subsystems; reactions are grouped by the subsystem or pathway that their identifiers have in BiGG, VMH, KEGG or MetaCyc, so a group may be only a fragment of its pathway.

reaction | equation | compartment | EC | gene rule | PMID
Geranylgeranyl-diphosphate:geranylgeranyl-diphosphate geranylgeranyltransferase | 2 Geranylgeranyl diphosphate => PPi + H+ + Prephytoene diphosphate | cytosol | 2.5.1.32, 2.5.1.99 | MDA3821749.1 | -
prephytoene diphosphate:geranylgeranyl-diphosphate geranylgeranyltransferase | Prephytoene diphosphate => 15-cis-Phytoene + PPi + H+ | cytosol | 2.5.1.32 | MDA3821749.1 | -
prephytoene diphosphate:geranylgeranyl-diphosphate geranylgeranyltransferase | Prephytoene diphosphate => Phytoene + PPi + H+ | cytosol | 2.5.1.32 | MDA3821749.1 | -